Bifidobacterium angulatum DSM 20098 (cgj-tang/MAMBO_MCMC_run): genome-scale metabolic model of Bifidobacterium angulatum DSM 20098 = JCM 7096
File Bifidobacterium_14.xml in the GitHub repository cgj-tang/MAMBO_MCMC_run.

The model has 905 reactions, 832 metabolites and 564 genes. Metabolites by compartment: cytosol 714, extracellular 118.
The model file names no subsystems; reactions are grouped by the subsystem or pathway that their identifiers have in BiGG, VMH, KEGG or MetaCyc, so a group may be only a fragment of its pathway.

Subsystems (reactions, genes):
- Exchange and demand reactions: 111, 0
- Glycerophospholipid metabolism: 102, 7
- Transport, extracellular: 67, 21
- Transport: 47, 56
- Cofactor and Prosthetic Group Biosynthesis: 45, 42
- Nucleotide Salvage Pathway: 45, 18
- Cell Envelope Biosynthesis: 42, 22
- Alternate Carbon Metabolism: 37, 38
- Fatty acid synthesis: 24, 7
- Purine and Pyrimidine Biosynthesis: 22, 31
- Valine, leucine, and isoleucine metabolism: 19, 15
- Glycolysis / Gluconeogenesis: 18, 16
- Arginine and proline metabolism: 15, 24
- Peptide metabolism: 15, 2
- Tyrosine, Tryptophan, and Phenylalanine Metabolism: 15, 17
- Folate Metabolism: 13, 8
- Pentose phosphate pathway: 13, 11
- Cell wall biosynthesis: 13, 4
- Citric Acid Cycle: 12, 10
- Threonine and Lysine Metabolism: 12, 13
- Exchange/demand reaction: 12, 99
- Reactions with no subsystem: 11, 9
- Starch and sucrose metabolism: 11, 6
- Histidine metabolism: 11, 12
- Nucleotide interconversion: 10, 4
- Pyruvate metabolism: 9, 11
- Methionine Metabolism: 8, 10
- Alanine and Aspartate Metabolism: 8, 15
- Oxidative Phosphorylation: 7, 7
- Plant polysaccharide degradation: 6, 3
- Methionine and cysteine metabolism: 5, 7
- Glutamate metabolism: 5, 10
- Lysine metabolism: 4, 0
- Purine catabolism: 4, 2
- Cysteine Metabolism: 4, 4
- Glycine, serine, alanine, and threonine metabolism: 4, 7
- Fructose and mannose metabolism: 4, 5
- Fatty acid activation: 4, 4
- Galactose metabolism: 4, 5
- Peptidoglycan Metabolism: 4, 4
- Amino Acid Metabolism: 3, 6
- Nucleotide Metabolism: 3, 4
- Thiamine metabolism: 3, 3
- NAD Metabolism: 3, 5
- Terpenoid backbone biosynthesis: 3, 2
- COA SYNTHESIS: 3, 5
- TETRAHYDROBIOPTERIN METABOLISM: 3, 1
- Methane metabolism: 2, 2
- Pentose and glucuronate interconversions: 2, 2
- Membrane Lipid Metabolism: 2, 0
- Aminosugars metabolism: 2, 2
- Phenylalanine, tyrosine and tryptophan biosynthesis: 2, 3
- Respiration: 2, 9
- Biotin metabolism: 2, 2
- Nitrogen metabolism: 2, 1
- Ubiquinone and other terpenoid-quinone biosynthesis: 2, 2
- Folate biosynthesis: 2, 2
- Purine synthesis: 2, 2
- Purine metabolism: 2, 2
- Tyrosine metabolism: 2, 2
- Inositol phosphate metabolism: 2, 1
- Gluconeogenesis: 2, 0
- Anaplerotic Reactions: 2, 1
- Glycine and Serine Metabolism: 2, 2
- Tryptophan metabolism: 2, 2
- Aminobenzoate degradation: 1, 1
- Energy Production and Conversion: 1, 2
- Pyruvate Met: 1, 1
- beta-Alanine metabolism: 1, 0
- Vitamin B6 metabolism: 1, 0
- Lysine biosynthesis: 1, 1
- Pyrimidine metabolism: 1, 1
- Fatty Acid Degradation: 1, 4
- One carbon pool by folate: 1, 1
- Lipopolysaccharide biosynthesis: 1, 1
- Peptidoglycan biosynthesis: 1, 2
- Alternate Carbon and Nitrogen source, Dipeptide Metabolism: 1, 2
- Amino acids and related molecules: 1, 1
- Channel-type facilitator: 1, 2
- Phenylalanine metabolism: 1, 1
- Chloroalkane and chloroalkene degradation: 1, 0
- Nucleotides and nucleic acids: 1, 1
- Nicotinate and nicotinamide metabolism: 1, 1
- Pyrimidine synthesis: 1, 1
- CoA Biosynthesis: 1, 1
- ATP-driven transport: 1, 0
- Raffinose Metabolism: 1, 2
- LIPOATE METABOLISM: 1, 1
- Cofactor and Prosthetic Group Metabolism: 1, 1
- Sulfur metabolism: 1, 1
- Aminosugar metabolism: 1, 1

Biomass reaction biomass0: 0.0078094 acyl carrier protein + 0.092476 Peptidoglycan polymer (n subunits) + 0.50006 L-alanine + 0.0078094 S-Adenosyl-L-methionine + 0.28827 L-argininium(1+) + 0.23468 L-asparagine + 0.23468 L-aspartate(1-) + 40.1701 ATP + 0.0078094 calcium(2+) + 0.0078094 Chloride + 0.0078094 Coenzyme A + 0.0078094 Co2+ + 0.12988 CTP + 0.0078094 Cu2+ + 0.08898 L-cysteine + 0.011747 dATP + 0.011747 dCTP + 0.011747 dGTP + DNA replication + 0.011747 dTTP + 0.0078094 Flavin adenine dinucleotide oxidized + 0.0078094 Fe2+ + 0.0078094 Fe3+ + 0.25601 L-glutamine + 0.25601 L-glutamate(1-) + 0.5958 Glycine + 0.2091 GTP + 34.7965 Water + 0.092623 L-histidine + 0.28255 L-isoleucine + 0.0078094 potassium + 0.43866 L-leucine + 0.33355 L-lysinium(1+) + 0.14934 L-methionine + 0.0078094 magnesium + 0.0078094 Mn2+ + 0.0078094 Nicotinamide adenine dinucleotide + 0.0078094 Nicotinamide adenine dinucleotide phosphate + 0.18056 L-phenylalanine + 0.21543 L-proline + Protein biosynthesis + 0.0078094 Pyridoxal 5'-phosphate + 0.0078094 Riboflavin + RNA transcription + 0.2097 L-serine + 0.0078094 sulfate + 0.24665 L-threonine + 0.055157 L-tryptophan + 0.13425 L-tyrosine + 0.092476 Undecaprenyl diphosphate + 0.14027 UTP + 0.4116 L-valine + 0.0078094 Zinc => 0.092476 Peptidoglycan polymer (n-1 subunits) + 40 ADP + 0.0078094 apoprotein + Produced biomass + 40 proton + 39.9922 hydrogenphosphate + 0.6024 Diphosphate